Phosphotransferase system (PTS) - Acidovorax carolinensis P4
KEGG pathway acip02060
Organism: Acidovorax carolinensis P4 (Prokaryotes > Bacteria > Betaproteobacteria > Acidovorax)
The steps and any description are KEGG's general ones. This genome's genes are matched to them by orthology.
Only part of this genome's gene assignments is listed here.
Class: Environmental Information Processing > Membrane transport

Interactions and regulation (reference wiring, genes placed by orthology)
- CBP36_01535 [ptsI] activates CBP36_01530 [ptsH] by phosphorylation.
- CBP36_01530 [ptsH] activates CBP36_01525 [manXa] by phosphorylation.
- CBP36_01525 [manXa] is linked to D-Mannose 6-phosphate (relation type not given).
- D-Mannose is linked to CBP36_01525 [manXa] (relation type not given).
- Nitrogen is linked to CBP36_17925 [ptsN] (relation type not given).

Genes
- CBP36_01530: phosphocarrier protein HPr [K02784]
- CBP36_01525: PTS fructose transporter subunit IIA [K02793; EC 2.7.1.191]
- CBP36_17925: PTS sugar transporter subunit IIA [K02806; EC 2.7.1.-]
- CBP36_01535: phosphoenolpyruvate--protein phosphotransferase [K08483; EC 2.7.3.9]
